Lipoic acid metabolism in Leptospira alexanderi
Subsystem of 100053.8 (emmamglass/ProbioticsAndWomensHealth), a genome-scale metabolic model of Leptospira alexanderi. It holds 3 reactions and 2 genes.
The model file names no subsystems; reactions are grouped by the subsystem or pathway that their identifiers have in BiGG, VMH, KEGG or MetaCyc, so a group may be only a fragment of its pathway.
Identifiers like lbj:LBJ_2131 are KEGG genes, often of other species, which seem to stand in for this genome's matching genes.

1. ATP:lipoate adenylyltransferase (rxn15699_c), EC 2.7.7.63
   (R)-Lipoic acid + ATP => PPi + Lipoyl-AMP  (cytosol)
   Genes: lbj:LBJ_2131

2. rxn07585 (rxn07585_c), EC 2.7.7.63
   Lipoyl-AMP + Apoprotein <=> AMP + 2 H+ + Protein N6-(lipoyl)lysine  (cytosol)
   Genes: lbj:LBJ_2131

3. octanoyl-[acp]:protein N6-octanoyltransferase (rxn07580_c), EC 2.3.1.181
   Apoprotein + Octanoyl-ACP <=> Protein N6-(octanoyl)lysine + H+ + ACP  (cytosol)
   Genes: lwl:FHG68_08890